Glycerolipid metabolism in Homo sapiens
Subsystem of blankName (saracardoso/Metabolic_Models), a genome-scale metabolic model of Homo sapiens. It holds 74 reactions and 66 genes.

reaction | equation | compartment | EC | gene rule | PMID
MAR00453 | glyceraldehyde + H+ + NADPH ⇌ glycerol + NADP+ | cytosol | 1.1.1.1, 1.1.1.2, 1.1.1.21, 1.1.1.72 | AKR1B1 or AKR1A1 or ADH6 or ADH1A or ADH7 or ADH1B or ADH5 or AKR1B10 or ADH4 or ADH1C | 11716357, 6753936, 6815419, 8916913, 9693960
MAR00456 | glyceraldehyde + H2O + NAD+ → glycerate + 2 H+ + NADH | cytosol | 1.2.1.3 | ALDH3A2 or ALDH2 or ALDH1B1 or ALDH9A1 or ALDH7A1 | 12705826, 170276, 6189823, 6285247, 8155713 Closed in the default model.
MAR00458 | glycerol + NADP+ → glyceraldehyde + H+ + NADPH | mitochondria | 1.1.1.1, 1.1.1.2, 1.1.1.21, 1.1.1.72 | AKR1B1 or AKR1A1 or ADH6 or ADH1A or ADH7 or ADH1B or ADH5 or AKR1B10 or ADH4 or ADH1C | 11716357, 6753936, 6815419, 8916913, 9693960 Closed in the default model.
MAR00459 | glyceraldehyde + H2O + NAD+ → glycerate + 2 H+ + NADH | mitochondria | 1.2.1.3 | ALDH3A2 or ALDH2 or ALDH1B1 or ALDH9A1 or ALDH7A1 | 12705826, 170276, 6189823, 6285247, 8155713 Closed in the default model.
MAR00486 | lauroyl-CoA + sn-glycerol-3-phosphate → 1-acylglycerol-3P-laur + CoA | cytosol | 2.3.1.15 | GPAM or GPAT3 or GPAT4 or GPAT2 | 12573444, 17170135, 17389595 Closed in the default model.
MAR00487 | sn-glycerol-3-phosphate + tridecanoyl-CoA → 1-acylglycerol-3P-tridec + CoA | cytosol | 2.3.1.15 | GPAM or GPAT3 or GPAT4 or GPAT2 | 12573444, 17170135, 17389595 Closed in the default model.
MAR00488 | myristoyl-CoA + sn-glycerol-3-phosphate → 1-acylglycerol-3P-myrist + CoA | cytosol | 2.3.1.15 | GPAM or GPAT3 or GPAT4 or GPAT2 | 12573444, 17170135, 17389595 Closed in the default model.
MAR00489 | (9E)-tetradecenoyl-CoA + sn-glycerol-3-phosphate → 1-acylglycerol-3P-9-tetrade + CoA | cytosol | 2.3.1.15 | GPAM or GPAT3 or GPAT4 or GPAT2 | 12573444, 17170135, 17389595 Closed in the default model.
MAR00490 | (7Z)-tetradecenoyl-CoA + sn-glycerol-3-phosphate → 1-acylglycerol-3P-7-tetrade + CoA | cytosol | 2.3.1.15 | GPAM or GPAT3 or GPAT4 or GPAT2 | 12573444, 17170135, 17389595 Closed in the default model.
MAR00491 | 5-tetradecenoyl-CoA + sn-glycerol-3-phosphate → 1-acylglycerol-3P-5-tetrade + CoA | cytosol | 2.3.1.15 | GPAM or GPAT3 or GPAT4 or GPAT2 | 12573444, 17170135, 17389595 Closed in the default model.
MAR00492 | pentadecanoyl-CoA + sn-glycerol-3-phosphate → 1-acylglycerol-3P-pentade + CoA | cytosol | 2.3.1.15 | GPAM or GPAT3 or GPAT4 or GPAT2 | 12573444, 17170135, 17389595 Closed in the default model.
MAR00493 | palmitoyl-CoA + sn-glycerol-3-phosphate → 1-acylglycerol-3P-palm + CoA | cytosol | 2.3.1.15 | GPAM or GPAT3 or GPAT4 or GPAT2 | 12573444, 17170135, 17389595 Closed in the default model.
MAR00494 | palmitoleoyl-CoA + sn-glycerol-3-phosphate → 1-acylglycerol-3P-palmn + CoA | cytosol | 2.3.1.15 | GPAM or GPAT3 or GPAT4 or GPAT2 | 12573444, 17170135, 17389595 Closed in the default model.
MAR00495 | 7-hexadecenoyl-CoA + sn-glycerol-3-phosphate → 1-acylglycerol-3P-7-hexade + CoA | cytosol | 2.3.1.15 | GPAM or GPAT3 or GPAT4 or GPAT2 | 12573444, 17170135, 17389595 Closed in the default model.
MAR00496 | heptadecanoyl-CoA + sn-glycerol-3-phosphate → 1-acylglycerol-3P-heptade + CoA | cytosol | 2.3.1.15 | GPAM or GPAT3 or GPAT4 or GPAT2 | 12573444, 17170135, 17389595 Closed in the default model.
MAR00497 | (10Z)-heptadecenoyl-CoA + sn-glycerol-3-phosphate → 1-acylglycerol-3P-10-heptade + CoA | cytosol | 2.3.1.15 | GPAM or GPAT3 or GPAT4 or GPAT2 | 12573444, 17170135, 17389595 Closed in the default model.
MAR00498 | 9-heptadecenoyl-CoA + sn-glycerol-3-phosphate → 1-acylglycerol-3P-9-heptade + CoA | cytosol | 2.3.1.15 | GPAM or GPAT3 or GPAT4 or GPAT2 | 12573444, 17170135, 17389595 Closed in the default model.
MAR00499 | sn-glycerol-3-phosphate + stearoyl-CoA → 1-acylglycerol-3P-stea + CoA | cytosol | 2.3.1.15 | GPAM or GPAT3 or GPAT4 or GPAT2 | 12573444, 17170135, 17389595 Closed in the default model.
MAR00500 | (13Z)-octadecenoyl-CoA + sn-glycerol-3-phosphate → 1-acylglycerol-3P-13-octade + CoA | cytosol | 2.3.1.15 | GPAM or GPAT3 or GPAT4 or GPAT2 | 12573444, 17170135, 17389595 Closed in the default model.
MAR00501 | cis-vaccenoyl-CoA + sn-glycerol-3-phosphate → 1-acylglycerol-3P-cis-vac + CoA | cytosol | 2.3.1.15 | GPAM or GPAT3 or GPAT4 or GPAT2 | 12573444, 17170135, 17389595 Closed in the default model.
MAR00502 | oleoyl-CoA + sn-glycerol-3-phosphate → 1-acylglycerol-3P-ol + CoA | cytosol | 2.3.1.15 | GPAM or GPAT3 or GPAT4 or GPAT2 | 12573444, 17170135, 17389595 Closed in the default model.
MAR00503 | (9E)-octadecenoyl-CoA + sn-glycerol-3-phosphate → 1-acylglycerol-3P-9-octade + CoA | cytosol | 2.3.1.15 | GPAM or GPAT3 or GPAT4 or GPAT2 | 12573444, 17170135, 17389595 Closed in the default model.
MAR00504 | (7Z)-octadecenoyl-CoA + sn-glycerol-3-phosphate → 1-acylglycerol-3P-7-octade + CoA | cytosol | 2.3.1.15 | GPAM or GPAT3 or GPAT4 or GPAT2 | 12573444, 17170135, 17389595 Closed in the default model.
MAR00505 | (6Z,9Z)-octadecadienoyl-CoA + sn-glycerol-3-phosphate → 1-acylglycerol-3P-6,9-octa + CoA | cytosol | 2.3.1.15 | GPAM or GPAT3 or GPAT4 or GPAT2 | 12573444, 17170135, 17389595 Closed in the default model.
MAR00506 | nonadecanoyl-CoA + sn-glycerol-3-phosphate → 1-acylglycerol-3P-nanode + CoA | cytosol | 2.3.1.15 | GPAM or GPAT3 or GPAT4 or GPAT2 | - Closed in the default model.
MAR00507 | eicosanoyl-CoA + sn-glycerol-3-phosphate → 1-acylglycerol-3P-eico + CoA | cytosol | 2.3.1.15 | GPAM or GPAT3 or GPAT4 or GPAT2 | 12573444, 17170135, 17389595 Closed in the default model.
MAR00508 | (13Z)-eicosenoyl-CoA + sn-glycerol-3-phosphate → 1-acylglycerol-3P-13-eicose + CoA | cytosol | 2.3.1.15 | GPAM or GPAT3 or GPAT4 or GPAT2 | 12573444, 17170135, 17389595 Closed in the default model.
MAR00509 | (11Z)-eicosenoyl-CoA + sn-glycerol-3-phosphate → 1-acylglycerol-3P-11-eico + CoA | cytosol | 2.3.1.15 | GPAM or GPAT3 or GPAT4 or GPAT2 | 12573444, 17170135, 17389595 Closed in the default model.
MAR00510 | 9-eicosenoyl-CoA + sn-glycerol-3-phosphate → 1-acylglycerol-3P-9-eicose + CoA | cytosol | 2.3.1.15 | GPAM or GPAT3 or GPAT4 or GPAT2 | 12573444, 17170135, 17389595 Closed in the default model.
MAR00511 | (8Z,11Z)-eicosadienoyl-CoA + sn-glycerol-3-phosphate → 1-acylglycerol-3P-8,11-eico + CoA | cytosol | 2.3.1.15 | GPAM or GPAT3 or GPAT4 or GPAT2 | 12573444, 17170135, 17389595 Closed in the default model.
MAR00512 | (5Z,8Z,11Z)-eicosatrienoyl-CoA + sn-glycerol-3-phosphate → 1-acylglycerol-3P-5,8,11-eico + CoA | cytosol | 2.3.1.15 | GPAM or GPAT3 or GPAT4 or GPAT2 | 12573444, 17170135, 17389595 Closed in the default model.
MAR00513 | heneicosanoyl-CoA + sn-glycerol-3-phosphate → 1-acylglycerol-3P-heneico + CoA | cytosol | 2.3.1.15 | GPAM or GPAT3 or GPAT4 or GPAT2 | - Closed in the default model.
MAR00514 | docosanoyl-CoA + sn-glycerol-3-phosphate → 1-acylglycerol-3P-docosa + CoA | cytosol | 2.3.1.15 | GPAM or GPAT3 or GPAT4 or GPAT2 | 12573444, 17170135, 17389595 Closed in the default model.
MAR00515 | (13Z)-docosenoyl-CoA + sn-glycerol-3-phosphate → 1-acylglycerol-3P-13-docose + CoA | cytosol | 2.3.1.15 | GPAM or GPAT3 or GPAT4 or GPAT2 | 12573444, 17170135, 17389595 Closed in the default model.
MAR00516 | (11Z)-docosenoyl-CoA + sn-glycerol-3-phosphate → 1-acylglycerol-3P-11-docose + CoA | cytosol | 2.3.1.15 | GPAM or GPAT3 or GPAT4 or GPAT2 | 12573444, 17170135, 17389595 Closed in the default model.
MAR00517 | sn-glycerol-3-phosphate + tricosanoyl-CoA → 1-acylglycerol-3P-trico + CoA | cytosol | 2.3.1.15 | GPAM or GPAT3 or GPAT4 or GPAT2 | 12573444, 17170135, 17389595 Closed in the default model.
MAR00518 | sn-glycerol-3-phosphate + tetracosanoyl-CoA → 1-acylglycerol-3P-tetraco + CoA | cytosol | 2.3.1.15 | GPAM or GPAT3 or GPAT4 or GPAT2 | 12573444, 17170135, 17389595 Closed in the default model.
MAR00519 | (15Z)-tetracosenoyl-CoA + sn-glycerol-3-phosphate → 1-acylglycerol-3P-15-tetra + CoA | cytosol | 2.3.1.15 | GPAM or GPAT3 or GPAT4 or GPAT2 | 12573444, 17170135, 17389595 Closed in the default model.
MAR00520 | hexacosanoyl-CoA + sn-glycerol-3-phosphate → 1-acylglycerol-3P-hexacosa + CoA | cytosol | 2.3.1.15 | GPAM or GPAT3 or GPAT4 or GPAT2 | 12573444, 17170135, 17389595 Closed in the default model.
MAR00521 | hexacosenoyl-CoA + sn-glycerol-3-phosphate → 1-acylglycerol-3P-hexecose + CoA | cytosol | 2.3.1.15 | GPAM or GPAT3 or GPAT4 or GPAT2 | 12573444, 17170135, 17389595 Closed in the default model.
MAR00522 | linolenoyl-CoA + sn-glycerol-3-phosphate → 1-acylglycerol-3P-linolen + CoA | cytosol | 2.3.1.15 | GPAM or GPAT3 or GPAT4 or GPAT2 | 12573444, 17170135, 17389595 Closed in the default model.
MAR00523 | (6Z,9Z,12Z,15Z)-octadecatetraenoyl-CoA + sn-glycerol-3-phosphate → 1-acylglycerol-3P-6,9,12,15-octa + CoA | cytosol | 2.3.1.15 | GPAM or GPAT3 or GPAT4 or GPAT2 | 12573444, 17170135, 17389595 Closed in the default model.
MAR00524 | (8Z,11Z,14Z,17Z)-eicosatetraenoyl-CoA + sn-glycerol-3-phosphate → 1-acylglycerol-3P-8,11,14,17-eico + CoA | cytosol | 2.3.1.15 | GPAM or GPAT3 or GPAT4 or GPAT2 | 12573444, 17170135, 17389595 Closed in the default model.
MAR00525 | (5Z,8Z,11Z,14Z,17Z)-eicosapentaenoyl-CoA + sn-glycerol-3-phosphate → 1-acylglycerol-3P-5,8,11,14,17-eico + CoA | cytosol | 2.3.1.15 | GPAM or GPAT3 or GPAT4 or GPAT2 | 12573444, 17170135, 17389595 Closed in the default model.
MAR00526 | (7Z,10Z,13Z,16Z,19Z)-docosapentaenoyl-CoA + sn-glycerol-3-phosphate → 1-acylglycerol-3P-7,10,13,16,19-docosa + CoA | cytosol | 2.3.1.15 | GPAM or GPAT3 or GPAT4 or GPAT2 | 12573444, 17170135, 17389595 Closed in the default model.
MAR00527 | (9Z,12Z,15Z,18Z,21Z)-tetracosapentaenoyl-CoA + sn-glycerol-3-phosphate → 1-acylglycerol-3P-9,12,15,18,21-tetra + CoA | cytosol | 2.3.1.15 | GPAM or GPAT3 or GPAT4 or GPAT2 | 12573444, 17170135, 17389595 Closed in the default model.
MAR00528 | (6Z,9Z,12Z,15Z,18Z,21Z)-tetracosahexaenoyl-CoA + sn-glycerol-3-phosphate → 1-acylglycerol-3P-6,9,12,15,18,21-tetra + CoA | cytosol | 2.3.1.15 | GPAM or GPAT3 or GPAT4 or GPAT2 | 12573444, 17170135, 17389595 Closed in the default model.
MAR00529 | (4Z,7Z,10Z,13Z,16Z,19Z)-docosahexaenoyl-CoA + sn-glycerol-3-phosphate → 1-acylglycerol-3P-4,7,10,13,16,19-doco + CoA | cytosol | 2.3.1.15 | GPAM or GPAT3 or GPAT4 or GPAT2 | 12573444, 17170135, 17389595 Closed in the default model.
MAR00530 | (11Z,14Z,17Z)-eicosatrienoyl-CoA + sn-glycerol-3-phosphate → 1-acylglycerol-3P-11,14,17-eico + CoA | cytosol | 2.3.1.15 | GPAM or GPAT3 or GPAT4 or GPAT2 | 12573444, 17170135, 17389595 Closed in the default model.
MAR00531 | 13,16,19-docosatrienoyl-CoA + sn-glycerol-3-phosphate → 1-acylglycerol-3P-13,16,19-doco + CoA | cytosol | 2.3.1.15 | GPAM or GPAT3 or GPAT4 or GPAT2 | 12573444, 17170135, 17389595 Closed in the default model.
MAR00532 | 10,13,16,19-docosatetraenoyl-CoA + sn-glycerol-3-phosphate → 1-acylglycerol-3P-10,13,16,19-doco + CoA | cytosol | 2.3.1.15 | GPAM or GPAT3 or GPAT4 or GPAT2 | 12573444, 17170135, 17389595 Closed in the default model.
MAR00533 | 12,15,18,21-tetracosatetraenoyl-CoA + sn-glycerol-3-phosphate → 1-acylglycerol-3P-12,15,18,21-tetra + CoA | cytosol | 2.3.1.15 | GPAM or GPAT3 or GPAT4 or GPAT2 | 12573444, 17170135, 17389595 Closed in the default model.
MAR00534 | linoleoyl-CoA + sn-glycerol-3-phosphate → 1-acylglycerol-3P-lin + CoA | cytosol | 2.3.1.15 | GPAM or GPAT3 or GPAT4 or GPAT2 | 12573444, 17170135, 17389595 Closed in the default model.
MAR00535 | gamma-linolenoyl-CoA + sn-glycerol-3-phosphate → 1-acylglycerol-3P-gamma-lin + CoA | cytosol | 2.3.1.15 | GPAM or GPAT3 or GPAT4 or GPAT2 | 12573444, 17170135, 17389595 Closed in the default model.
MAR00536 | dihomo-gamma-linolenoyl-CoA + sn-glycerol-3-phosphate → 1-acylglycerol-3P-dihomo-gamma + CoA | cytosol | 2.3.1.15 | GPAM or GPAT3 or GPAT4 or GPAT2 | 12573444, 17170135, 17389595 Closed in the default model.
MAR00537 | arachidonyl-CoA + sn-glycerol-3-phosphate → 1-acylglycerol-3P-arach + CoA | cytosol | 2.3.1.15 | GPAM or GPAT3 or GPAT4 or GPAT2 | 12573444, 17170135, 17389595 Closed in the default model.
MAR00538 | (7Z,10Z,13Z,16Z)-docosatetraenoyl-CoA + sn-glycerol-3-phosphate → 1-acylglycerol-3P-7,10,13,16-docosa + CoA | cytosol | 2.3.1.15 | GPAM or GPAT3 or GPAT4 or GPAT2 | 12573444, 17170135, 17389595 Closed in the default model.
MAR00539 | (9Z,12Z,15Z,18Z)-tetracosatetraenoyl-CoA + sn-glycerol-3-phosphate → 1-acylglycerol-3P-9,12,15,18-tetraco + CoA | cytosol | 2.3.1.15 | GPAM or GPAT3 or GPAT4 or GPAT2 | 12573444, 17170135, 17389595 Closed in the default model.
MAR00540 | (6Z,9Z,12Z,15Z,18Z)-tetracosapentaenoyl-CoA + sn-glycerol-3-phosphate → 1-acylglycerol-3P-6,9,12,15,18-tetraco + CoA | cytosol | 2.3.1.15 | GPAM or GPAT3 or GPAT4 or GPAT2 | 12573444, 17170135, 17389595 Closed in the default model.
MAR00541 | (4Z,7Z,10Z,13Z,16Z)-docosapentaenoyl-CoA + sn-glycerol-3-phosphate → 1-acylglycerol-3P-4,7,10,13,16-docosa + CoA | cytosol | 2.3.1.15 | GPAM or GPAT3 or GPAT4 or GPAT2 | 12573444, 17170135, 17389595 Closed in the default model.
MAR00542 | (11Z,14Z)-eicosadienoyl-CoA + sn-glycerol-3-phosphate → 1-acylglycerol-3P-11,14-eicosa + CoA | cytosol | 2.3.1.15 | GPAM or GPAT3 or GPAT4 or GPAT2 | 12573444, 17170135, 17389595 Closed in the default model.
MAR00543 | (13Z,16Z)-docosadienoyl-CoA + sn-glycerol-3-phosphate → 1-acylglycerol-3P-13,16-docosa + CoA | cytosol | 2.3.1.15 | GPAM or GPAT3 or GPAT4 or GPAT2 | 12573444, 17170135, 17389595 Closed in the default model.
MAR00544 | 10,13,16-docosatrienoyl-CoA + sn-glycerol-3-phosphate → 1-acylglycerol-3P-10,13,16-docosa + CoA | cytosol | 2.3.1.15 | GPAM or GPAT3 or GPAT4 or GPAT2 | 12573444, 17170135, 17389595 Closed in the default model.
MAR00673 | 1-acylglycerol-LD-TG1 pool + ATP → ADP + H+ + 1-acylglycerol-3P pool | cytosol | 2.7.1.94 | AGK | - Closed in the default model.
MAR00588 | 1-acylglycerol-3P pool + acyl-CoA pool → CoA + phosphatidate-LD-TAG pool | cytosol | 2.3.1.51 | ABHD5 or AGPAT4 or MBOAT2 or AGPAT5 or AGPAT3 or AGPAT2 or MBOAT1 or LCLAT1 or AGPAT1 | 16620771
MAR00596 | H2O + phosphatidate-LD-TAG pool → 1,2-diacylglycerol-LD-TAG pool + Pi | cytosol | 3.1.3.4 | PLPP1 or LPIN2 or PLPPR2 or PLPPR4 or PLPPR3 or LPIN3 or LPIN1 or PLPP2 or PLPP5 or PLPP3 or PLPP4 | 15258914, 8403799
MAR00674 | 1-acylglycerol-LD-PC pool + ATP → ADP + H+ + 1-acylglycerol-3P pool | cytosol | 2.7.1.94 | AGK | - Closed in the default model.
MAR00675 | 1-acylglycerol-LD-PE pool + ATP → ADP + H+ + 1-acylglycerol-3P pool | cytosol | 2.7.1.94 | AGK | -
MAR00676 | 1-acylglycerol-LD-PS pool + ATP → ADP + H+ + 1-acylglycerol-3P pool | cytosol | 2.7.1.94 | AGK | - Closed in the default model.
MAR00677 | 1-acylglycerol-LD-PI pool + ATP → ADP + H+ + 1-acylglycerol-3P pool | cytosol | 2.7.1.94 | AGK | - Closed in the default model.
MAR00678 | 1-acylglycerol-LD-SM pool + ATP → ADP + H+ + 1-acylglycerol-3P pool | cytosol | 2.7.1.94 | AGK | - Closed in the default model.
MAR04296 | ethanolamine-phosphate + H2O → acetaldehyde + H+ + NH3 + Pi | cytosol | 4.2.3.2 | ETNPPL | 5498429 Closed in the default model.
MAR04390 | DHAP + H2O → glycerone + Pi | extracellular | 3.1.3.1 | ALPL or ALPP or ALPG or ALPI | 1730777, 3042787 Closed in the default model.
MAR05254 | H2O + PC-LD pool → 2-lysolecithin pool + H+ + fatty acid pool | lysosome | 3.1.1.4 | PLA2G10 or PLA2G3 or PLA2G4C or PLA2G4A or PLA2G2D or PLA2G12A or PLA2G5 or PLA2G12B or PLA2G2F or PLA2G4D or PLB1 or PLA2G4F or JMJD7-PLA2G4B or PLA2G1B or PLAAT3 or PLA2G6 or PLA2G2C or PLA2G4E or PLA2G2A or PLA2G2E or PLA2G4B | 11275266, 14744027, 7356635 Closed in the default model.

Genes: AKR1B1, AKR1A1, ADH6, ADH1A, ADH7, ADH1B, ADH5, AKR1B10, ADH4, ADH1C, ALDH3A2, ALDH2, ALDH1B1, ALDH9A1, ALDH7A1, GPAM, GPAT3, GPAT4, GPAT2, ABHD5, AGPAT4, MBOAT2, AGPAT5, AGPAT3, AGPAT2, MBOAT1, LCLAT1, AGPAT1, PLPP1, LPIN2, PLPPR2, PLPPR4, PLPPR3, LPIN3, LPIN1, PLPP2, PLPP5, PLPP3, PLPP4, AGK, ETNPPL, ALPL, ALPP, ALPG, ALPI, PLA2G10, PLA2G3, PLA2G4C, PLA2G4A, PLA2G2D, PLA2G12A, PLA2G5, PLA2G12B, PLA2G2F, PLA2G4D, PLB1, PLA2G4F, JMJD7-PLA2G4B, PLA2G1B, PLAAT3, PLA2G6, PLA2G2C, PLA2G4E, PLA2G2A, PLA2G2E, PLA2G4B